One subsystem of model (SysBioChalmers/EnzymeConstrained_humanModels), a genome-scale metabolic model of Homo sapiens: 21 reactions and 23 genes.

1. HMR_3480, EC 6.2.1.24
   AMP + phytanoyl-CoA + PPi <-> ATP + CoA + phytanic acid  (cytosol)
   Genes: SLC27A2
   Evidence: PMID 11356164

2. HMR_3482, EC 6.2.1.24
   AMP + phytanoyl-CoA + PPi <-> ATP + CoA + phytanic acid  (peroxisome)
   Genes: SLC27A2
   Evidence: PMID 11356164, 10198260

3. HMR_3484, EC 1.14.11.18
   AKG + O2 + phytanoyl-CoA -> 2-hydroxyphytanoyl-CoA + CO2 + succinate  (peroxisome)
   Genes: PHYH
   Evidence: PMID 8954107, 16186124, 11555634

4. HMR_3486, EC 4.1.-.-
   2-hydroxyphytanoyl-CoA -> 2(S)-pristanal + formyl-CoA  (peroxisome)
   Genes: HACL1
   Evidence: PMID 10468558, 9166898

5. HMR_3488, EC 1.14.11.18
   2(S)-pristanal + H2O + NAD+ -> (2R,6S,10S)-pristanate + 2 H+ + NADH  (peroxisome)
   Genes: PHYH
   Evidence: PMID 9662422, 11356164

6. HMR_3489, EC 6.2.1.3
   (2R,6S,10S)-pristanate + ATP + CoA <-> (2S)-pristanoyl-CoA + AMP + PPi  (peroxisome)
   Genes: ACSL4 or ACSBG1 or ACOT2 or ACSL3 or ACSBG2 or SLC27A2 or ACSL1 or ACSL6 or ACOT4 or ACSL5 or MEIKIN
   Evidence: PMID 11356164

7. Alpha-Methylacyl Coenzyme A Racemase, EC 5.1.99.4
   (2R)-pristanoyl-CoA <-> (2S)-pristanoyl-CoA  (peroxisome)
   Genes: AMACR
   Evidence: PMID 11060344, 11060359, 7649182

8. HMR_3498, EC 1.3.3.6
   (2S)-pristanoyl-CoA + O2 -> H2O2 + trans-2,3-dehydropristanoyl-CoA  (peroxisome)
   Genes: ACOX3 or ACOX1
   Evidence: PMID 11356164, 9271077, 8387517, 8943006, 15599942

9. HMR_3501, EC 4.2.1.17
   H2O + trans-2,3-dehydropristanoyl-CoA -> 3-hydroxypristanoyl-CoA  (peroxisome)
   Genes: HADHA or EHHADH or ECI1 or ECI2
   Evidence: PMID 11060359, 16385454, 8902629, 9089413

10. HMR_3503, EC 1.1.1.35, 1.1.1.211
   3-hydroxypristanoyl-CoA + NAD+ -> 3-ketopristanoyl-CoA + H+ + NADH  (peroxisome)
   Genes: ACAA1 or EHHADH or HSD17B4
   Evidence: PMID 11060359, 16385454, 8902629, 9089413

11. 4, 8, 12-Trimethyltridecanoyl Coenzyme A:Propanoyl Coenzyme A C2-4, 8, 12-Trimethyltridecanoyltransferase, EC 2.3.1.154
   3-ketopristanoyl-CoA + CoA -> 4,8,12-trimethyltridecanoyl-CoA + propanoyl-CoA  (peroxisome)
   Genes: ACAA1 or MYO5B
   Evidence: PMID 10706581, 16685654

12. HMR_3506, EC 1.3.3.6
   4,8,12-trimethyltridecanoyl-CoA + O2 -> (4R,8R,12R)-trimethyl-(2E)-tridecenoyl-CoA + H2O2  (peroxisome)
   Genes: ACOX3 or ACOX1
   Evidence: PMID 11356164, 9271077, 9469587

13. HMR_3508, EC 4.2.1.17
   (4R,8R,12R)-trimethyl-(2E)-tridecenoyl-CoA + H2O -> 3(R)-hydroxy-(4R,8R,12R)-trimethyl-tridecanoyl-CoA  (peroxisome)
   Genes: HADHA or EHHADH or ECI1 or ECI2
   Evidence: PMID 11060359

14. HMR_3509, EC 1.1.1.35, 1.1.1.211
   3(R)-hydroxy-(4R,8R,12R)-trimethyl-tridecanoyl-CoA + NAD+ -> 3-oxo-(4R,8R,12R)-trimethyl-tridecanoyl-CoA + H+ + NADH  (peroxisome)
   Genes: ACAA1 or EHHADH or HSD17B4
   Evidence: PMID 11060359

15. HMR_3510, EC 2.3.1.16
   3-oxo-(4R,8R,12R)-trimethyl-tridecanoyl-CoA + CoA -> (2R,6R,10R)-trimethyl-hendecanoyl-CoA + acetyl-CoA  (peroxisome)
   Genes: ACAA1 or MYO5B
   Evidence: PMID 11060359

16. HMR_3511, EC 5.1.99.4
   (2R,6R,10R)-trimethyl-hendecanoyl-CoA -> (2S,6R,10R)-trimethyl-hendecanoyl-CoA  (peroxisome)
   Genes: AMACR
   Evidence: PMID 11060359

17. HMR_3512, EC 1.3.3.6
   (2S,6R,10R)-trimethyl-hendecanoyl-CoA + O2 -> (2S,6R,10R)-trimethyl-(2E)-hendecenoyl-CoA + H2O2  (peroxisome)
   Genes: ACOX3 or ACOX1
   Evidence: PMID 11356164, 9271077

18. HMR_3513, EC 4.2.1.17
   (2S,6R,10R)-trimethyl-(2E)-hendecenoyl-CoA + H2O -> 3(R)-hydroxy-(2S,6R,10)-trimethyl-hendecanoyl-CoA  (peroxisome)
   Genes: HADHA or EHHADH or ECI1 or ECI2
   Evidence: PMID 11060359

19. HMR_3514, EC 1.1.1.35, 1.1.1.211
   3(R)-hydroxy-(2S,6R,10)-trimethyl-hendecanoyl-CoA + NAD+ -> 3-oxo-(2S,6R,10R)-trimethyl-hendecanoyl-CoA + H+ + NADH  (peroxisome)
   Genes: ACAA1 or EHHADH or HSD17B4
   Evidence: PMID 11060359

20. HMR_3515, EC 2.3.1.154
   3-oxo-(2S,6R,10R)-trimethyl-hendecanoyl-CoA + CoA -> 4(R),8-dimethyl-nonanoyl-CoA + propanoyl-CoA  (peroxisome)
   Genes: ACAA1 or MYO5B
   Evidence: PMID 11060359

21. HMR_3493, EC 6.2.1.-
   (2R)-pristanoyl-CoA + AMP + PPi <-> ATP + CoA + pristanic acid  (peroxisome)
   Genes: SLC27A2
   Evidence: PMID 11356164, 10198260

Subsystem: Beta oxidation of phytanic acid (peroxisomal)